Path2Models BMID000000142844: Citrate cycle (TCA cycle)
Organism: Escherichia coli Xuzhou21
25 reactions and 40 genes.
The model assigns no subsystems; reactions are grouped by the KEGG pathway of their KEGG reaction, so a group may be only a fragment of its pathway. Arrows are two-way because the pipeline did not curate directions.

1. oxalosuccinate carboxy-lyase (2-oxoglutarate-forming) (MNXR5404_i), EC 1.1.1.41, 1.1.1.42, 4.1.1.-
   H(+) + oxalatosuccinate(3-) <-> CO(2) + 2-oxoglutarate  (intracellular)
   Genes: CDCO157_1540
   KEGG R00268

2. R00621 (MNXR59171_i), EC 1.2.4.2
   2 H(+) + 2-oxoglutarate + Thiamine diphosphate <-> CO(2) + 3-Carboxy-1-hydroxypropyl-ThPP  (intracellular)
   Genes: CDCO157_0731 or CDCO157_0118 or CDCO157_0732
   KEGG R00621

3. R03316 (MNXR59473_i), EC 1.2.4.2
   [Dihydrolipoyllysine-residue succinyltransferase] S-succinyldihydrolipoyllysine + Thiamine diphosphate <-> 3-Carboxy-1-hydroxypropyl-ThPP + Enzyme N6-(lipoyl)lysine  (intracellular)
   Genes: CDCO157_0731 or CDCO157_0118 or CDCO157_0732
   KEGG R03316

4. R03270 (MNXR59470_i), EC 1.2.4.1
   H(+) + [Dihydrolipoyllysine-residue acetyltransferase] S-acetyldihydrolipoyllysine + Thiamine diphosphate <-> 2-Hydroxyethyl-ThPP + Enzyme N6-(lipoyl)lysine  (intracellular)
   Genes: CDCO157_0116 or CDCO157_0117 or CDCO157_0118
   KEGG R03270

5. pyruvate:thiamin diphosphate acetaldehydetransferase (decarboxylating) (MNXR59103_i), EC 1.2.4.1, 2.2.1.6, 4.1.1.1
   H(+) + H(+) + pyruvate + Thiamine diphosphate <-> CO(2) + 2-Hydroxyethyl-ThPP  (intracellular)
   Genes: CDCO157_0116 or CDCO157_0080 or CDCO157_0081 or CDCO157_4346 or CDCO157_4347 or CDCO157_4438 or CDCO157_4439 or CDCO157_0117 or CDCO157_0118
   KEGG R00014

6. ATP:oxaloacetate carboxy-lyase (transphosphorylating;phosphoenolpyruvate-forming) (MNXR4383_i), EC 4.1.1.49
   CO(2) + ADP + phosphoenolpyruvate <-> ATP + oxaloacetate  (intracellular)
   Genes: CDCO157_3986 or CDCO157_4625
   KEGG R00341

7. acetyl-CoA:oxaloacetate C-acetyltransferase (thioester-hydrolysing) (MNXR1298_i), EC 2.3.3.1, 2.3.3.3, 4.1.3.7
   H2O + acetyl-CoA(4-) + oxaloacetate <-> H(+) + CoA + citrate  (intracellular)
   Genes: CDCO157_0725 or CDCO157_0641 or CDCO157_0642 or CDCO157_0643
   KEGG R00351

8. citrate hydro-lyase (cis-aconitate-forming) (MNXR443_i), EC 4.2.1.3, 4.2.1.4
   H2O + cis-aconitate(3-) <-> citrate  (intracellular)
   Genes: CDCO157_0120 or CDCO157_0779 or CDCO157_1768
   KEGG R01325

9. acetyl-CoA:oxaloacetate C-acetyltransferase [(pro-S)-carboxymethyl-forming, ADP-phosphorylating] (MNXR389_i), EC 2.3.3.8, 4.1.3.6
   CoA + citrate + ATP <-> acetyl-CoA(4-) + oxaloacetate + ADP + phosphate  (intracellular)
   Genes: CDCO157_0725 or CDCO157_0641 or CDCO157_0642 or CDCO157_0643
   KEGG R00352

10. acetyl-CoA:enzyme N6-(dihydrolipoyl)lysine S-acetyltransferase (MNXR15075_i), EC 2.3.1.12
   dihydrolipoylprotein + acetyl-CoA(4-) <-> CoA + [Dihydrolipoyllysine-residue acetyltransferase] S-acetyldihydrolipoyllysine  (intracellular)
   Genes: CDCO157_0117 or CDCO157_0116 or CDCO157_0118
   KEGG R02569

11. pyruvate:ferredoxin 2-oxidoreductase (CoA-acetylating) (MNXR56605_i), EC 1.2.7.-, 1.2.7.1
   H(+) + CO(2) + reduced ferredoxin + acetyl-CoA(4-) <-> CoA + oxidized ferredoxin + pyruvate  (intracellular)
   Genes: CDCO157_0116 or CDCO157_0117 or CDCO157_0118 or CDCO157_0962 or CDCO157_3735 or CDCO157_4620 or CDCO157_1843
   KEGG R01196

12. 2-oxoglutarate:ferredoxin oxidoreductase (decarboxylating) (MNXR3972_i), EC 1.2.7.3
   2 H(+) + CO(2) + 2 reduced ferredoxin + succinyl-CoA(5-) <-> CoA + 2 oxidized ferredoxin + 2-oxoglutarate  (intracellular)
   Genes: CDCO157_0118 or CDCO157_0731 or CDCO157_0732
   KEGG R01197

13. Isocitrate:NAD+ oxidoreductase (decarboxylating) (MNXR31728_i), EC 1.1.1.286, 1.1.1.41
   NAD(+) + isocitrate(3-) <-> NADH(2-) + CO(2) + 2-oxoglutarate  (intracellular)
   Genes: CDCO157_1540
   KEGG R00709

14. GTP:oxaloacetate carboxy-lyase (adding GTP;phosphoenolpyruvate-forming) (MNXR55831_i), EC 4.1.1.32
   H(+) + oxaloacetate + GTP <-> CO(2) + GDP(2-) + phosphoenolpyruvate  (intracellular)
   Genes: CDCO157_3986 or CDCO157_4625
   KEGG R00431

15. ITP:oxaloacetate carboxy-lyase (adding ITP; phosphoenolpyruvate-forming) (MNXR57656_i), EC 4.1.1.32, 4.1.1.49
   H(+) + CO(2) + phosphoenolpyruvate + IDP <-> ITP(3-) + oxaloacetate  (intracellular)
   Genes: CDCO157_3986 or CDCO157_4625
   KEGG R00726

16. Succinate:CoA ligase (IDP-forming) (MNXR59181_i), EC 6.2.1.4
   H(+) + phosphate + IDP + succinyl-CoA(5-) <-> CoA + succinate(2-) + ITP(3-)  (intracellular)
   Genes: CDCO157_0733 or CDCO157_0734
   KEGG R00727

17. Succinate:CoA ligase (ADP-forming) (MNXR4958_i), EC 6.2.1.4, 6.2.1.5
   ADP + phosphate + succinyl-CoA(5-) <-> CoA + succinate(2-) + ATP  (intracellular)
   Genes: CDCO157_0733 or CDCO157_0734
   KEGG R00405

18. Succinate:CoA ligase (GDP-forming) (MNXR55927_i), EC 6.2.1.4
   H(+) + CoA + succinate(2-) + GTP <-> GDP(2-) + phosphate + succinyl-CoA(5-)  (intracellular)
   Genes: CDCO157_0733 or CDCO157_0734
   KEGG R00432

19. succinyl-CoA:enzyme N6-(dihydrolipoyl)lysine S-succinyltransferase (MNXR15076_i), EC 2.3.1.61
   dihydrolipoylprotein + succinyl-CoA(5-) <-> CoA + [Dihydrolipoyllysine-residue succinyltransferase] S-succinyldihydrolipoyllysine  (intracellular)
   Genes: CDCO157_0732 or CDCO157_0118 or CDCO157_0731
   KEGG R02570

20. Succinate:ubiquinone oxidoreductase (MNXR35686_i), EC 1.3.5.1
   succinate(2-) + Ubiquinone <-> Ubiquinol + fumarate(2-)  (intracellular)
   Genes: CDCO157_0726 or CDCO157_0727 or CDCO157_0728 or CDCO157_0729 or CDCO157_4818 or CDCO157_4819 or CDCO157_4820 or CDCO157_4821
   KEGG R02164

21. (S)-malate hydro-lyase (fumarate-forming) (MNXR2338_i), EC 4.2.1.2
   H2O + fumarate(2-) <-> (S)-malate  (intracellular)
   Genes: CDCO157_0737 or CDCO157_2154 or CDCO157_2155 or CDCO157_4789
   KEGG R01082

22. (S)-malate:NAD+ oxidoreductase (MNXR3464_i), EC 1.1.1.299, 1.1.1.37, 1.1.1.38
   H(+) + NADH(2-) + oxaloacetate <-> NAD(+) + (S)-malate  (intracellular)
   Genes: CDCO157_3850
   KEGG R00342

23. enzyme N6-(dihydrolipoyl)lysine:NAD+ oxidoreductase (MNXR60456_i), EC 1.8.1.4
   H(+) + NADH(2-) + Enzyme N6-(lipoyl)lysine <-> dihydrolipoylprotein + NAD(+)  (intracellular)
   Genes: CDCO157_0118 or CDCO157_0731 or CDCO157_0732 or CDCO157_0116 or CDCO157_0117
   KEGG R07618

24. Isocitrate:NADP+ oxidoreductase (MNXR35657_i), EC 1.1.1.42
   H(+) + oxalatosuccinate(3-) + NADPH <-> NADP(+) + isocitrate(3-)  (intracellular)
   Genes: CDCO157_1540
   KEGG R01899

25. isocitrate hydro-lyase (cis-aconitate-forming) (MNXR30609_i), EC 4.2.1.3
   H2O + cis-aconitate(3-) <-> isocitrate(3-)  (intracellular)
   Genes: CDCO157_0120 or CDCO157_0779 or CDCO157_1768
   KEGG R01900

Genes: CDCO157_0116, CDCO157_0080, CDCO157_0081, CDCO157_4346, CDCO157_4347, CDCO157_4438, CDCO157_4439, CDCO157_0117, CDCO157_0118, CDCO157_0731, CDCO157_0732, CDCO157_3986, CDCO157_4625, CDCO157_0733, CDCO157_0734, CDCO157_1540, CDCO157_0737, CDCO157_2154, CDCO157_2155, CDCO157_4789, CDCO157_0120, CDCO157_0779, CDCO157_1768, CDCO157_0725, CDCO157_0641, CDCO157_0642, CDCO157_0643, CDCO157_3850, CDCO157_0962, CDCO157_3735, CDCO157_4620, CDCO157_1843, CDCO157_0726, CDCO157_0727, CDCO157_0728, CDCO157_0729, CDCO157_4818, CDCO157_4819, CDCO157_4820, CDCO157_4821